Path2Models BMID000000142189: Ether lipid metabolism
Organism: Candidatus Arthromitus sp. SFB-mouse-Yit
2 reactions and 1 gene.
The model assigns no subsystems; reactions are grouped by the KEGG pathway of their KEGG reaction, so a group may be only a fragment of its pathway. Arrows are two-way because the pipeline did not curate directions.

- H(+) + phosphoethanolamine + 1-O-(alk-1-enyl)-2-O-acylglycerol ⇌ 1-(alk-1-enyl)-2-acyl-sn-glycero-3-phosphoethanolamine + H2O in the intracellular. Plasmenylethanolamine ethanolamine phosphohydrolase (EC 3.1.4.3), encoded by MOUSESFB_0291.
- H(+) + 1-(alk-1-enyl)-2-acyl-sn-glycero-3-phosphoethanolamine + CMP ⇌ 1-O-(alk-1-enyl)-2-O-acylglycerol + CDP-ethanolamine(1-) in the intracellular. R07384 (EC 2.7.8.1), encoded by MOUSESFB_0291.